A KEGG organism pathway
Organism: Klebsiella pneumoniae Kp52.145 (Prokaryotes > Bacteria > Enterobacteria > Klebsiella)
Derived from the reference map by orthology, which does not show that the pathway is active here.

## Interactions and regulation (reference wiring, genes placed by orthology)
- Key: -> activation, -| inhibition, => induced expression, =| repressed expression, --- binding, -+- dissociation, ..> indirect effect, -/- lost interaction, ... state change.
- Maltose -> malE
- D-Ribose -> unnamed protein product/rbsB
- D-Galactose -> mglB
- Dipeptide -> unnamed protein product/dppA

## Genes
- malE (BN49_5009): highly similar to maltose-binding periplasmic protein from Enterobacter aerogenes (sp|P18815) [K10108]
- unnamed protein product (BN49_1699): highly similar to putative ABC transporter, substrate binding component from Yersinia enterocolitica (tr|A1JTF1) [K10439]
- unnamed protein product (BN49_2823): highly similar to ribose ABC superfamily ATP binding cassette transporter, binding protein from Serratia odorifera (tr|D4DWK6) [K10439]
- unnamed protein product (BN49_4945): highly similar to putative periplasmic ribose-binding protein of ABC transport system from Escherichia coli O157:H7 (tr|Q8X5Q6) [K10439]
- rbsB (BN49_5051): highly similar to D-ribose-binding periplasmic protein from Escherichia coli O6 (tr|Q8CVJ7) [K10439]
- mglB (BN49_3804): highly similar to D-galactose-binding periplasmic protein from Citrobacter freundii (sp|P23925) [K10540]
- unnamed protein product (BN49_0216): highly similar to periplasmic dipeptide transport protein from Escherichia coli O6 (tr|Q8CVK7) [K12368]
- dppA (BN49_3013): similar to dipeptide transporter, periplasmic-binding component of ABC superfamily from Escherichia coli O17:K52:H18 strain UMN026 - ExPEC (tr|B7NEJ6) [K12368]

The pathway described above: Bacterial chemotaxis - Klebsiella pneumoniae Kp52.145
KEGG pathway kpnk02030
Class: Cellular Processes > Cell motility
